One subsystem of BT (cumbof/muODE), a genome-scale metabolic model of an organism or community that the file does not name: 3 reactions and 1 gene.

1. rxn04674, EC 2.1.1.163
   S-Adenosyl-L-methionine + Demethylphylloquinone -> H+ + S-Adenosyl-homocysteine + Vitamin K1  (cytosol)
   Genes: CP092641_1_2119

2. S-adenosylmethione:2-demthylmenaquinole methyltransferase (menaquinone 8), EC 2.1.1.163
   S-Adenosyl-L-methionine + 2-Demethylmenaquinol 8 -> H+ + S-Adenosyl-homocysteine + Menaquinol 8  (cytosol)
   Genes: CP092641_1_2119

3. RXN-9220, EC 2.1.1.163
   S-Adenosyl-L-methionine + 2-[(2E,6E,10E,14E,18E)-3,7,11,15,19,23-hexamethyltetracosa-2,6,10,14,18,22-hexaen-1-yl]naphthalene-1,4-diol -> H+ + S-Adenosyl-homocysteine + Menaquinol6  (cytosol)
   Genes: CP092641_1_2119

Subsystem: menaquinol-8 biosynthesis